Folate Metabolism in an organism or community that the file does not name
Subsystem of E. coli iJR904 (bioasp/meneco-pp), a genome-scale metabolic model of an organism or community that the file does not name. It holds 6 reactions.
The model file names no subsystems; reactions are grouped by the subsystem or pathway that their identifiers have in BiGG, VMH, KEGG or MetaCyc, so a group may be only a fragment of its pathway.

1. Formate-tetrahydrofolate ligase (FTHFLi), EC 6.3.4.3
   ATP C10H12N5O13P3 + Formate + 5,6,7,8-Tetrahydrofolate → ADP C10H12N5O10P2 + 10-Formyltetrahydrofolate + Phosphate  (cytosol)

2. Methenyltetrahydrofolate cyclohydrolase (MTHFC), EC 1.5.1.15, 3.5.4.9
   H2O + 5,10-Methenyltetrahydrofolate ⇌ 10-Formyltetrahydrofolate + H+  (cytosol)

3. Glycolaldehyde dehydrogenase (GCALDD), EC 1.2.1.21
   Glycolaldehyde + H2O + NAD+ → 2 H+ + Glycolate C2H3O3 + NADH  (cytosol)

4. Methylenetetrahydrofolate dehydrogenase (NADP) (MTHFD), EC 1.5.1.5
   5,10-Methylenetetrahydrofolate + NADP+ ⇌ 5,10-Methenyltetrahydrofolate + NADPH  (cytosol)

5. Tetrahydrofolate aminomethyltransferase (THFAT), EC 2.1.2.10
   H2O + 5,10-Methenyltetrahydrofolate → H+ + 5-Formyltetrahydrofolate  (cytosol)

6. Aminomethyltransferase (FOMETRi), EC 2.1.2.10
   5-Formyltetrahydrofolate + H+ → 5,10-Methenyltetrahydrofolate + H2O  (cytosol)